TCA cycle in an organism or community that the file does not name
Subsystem of SRR9274744.asm1 (Gibbons-Lab/2021_microbiome_course_data), a genome-scale metabolic model of an organism or community that the file does not name. It holds 4 reactions and 8 genes.
The model file names no subsystems; reactions are grouped by the subsystem or pathway that their identifiers have in BiGG, VMH, KEGG or MetaCyc, so a group may be only a fragment of its pathway.

- Fumarate + Menaquinol 6 -> Menaquinone 6 + Succinate in the cytosol. FRD5 (EC 1.3.99.1), encoded by k141_147_15.
- 2-Oxoglutarate + CoA + Oxidized ferredoxin -> H+ + CO2 + Reduced ferredoxin + Succinyl-CoA in the cytosol. 2-oxoglutarate synthase (rev) (EC 1.2.7.3), encoded by k141_19_33 and k141_19_34.
- ATP + Bicarbonate + Pyruvate -> ADP + H+ + Oxaloacetate + Phosphate in the cytosol. Pyruvate carboxylase (EC 6.4.1.1), encoded by k141_0_28 or k141_22_10 or k141_32_18 or (k141_0_28 and k141_32_17).
- Dihydrolipoamide + NAD+ -> H+ + Lipoamide + NADH in the cytosol. Pyruvate dehydrogenase (dihydrolipoamide dehydrogenase) reversible (EC 1.8.1.4), encoded by k141_147_12.

Genes: k141_147_15, k141_19_33, k141_19_34, k141_0_28, k141_22_10, k141_32_18, k141_32_17, k141_147_12